Path2Models BMID000000140604: Terpenoid backbone biosynthesis
Organism: Leptospirillum ferrooxidans (strain C2-3)
15 reactions and 10 genes.
The model assigns no subsystems; reactions are grouped by the KEGG pathway of their KEGG reaction, so a group may be only a fragment of its pathway. Arrows are two-way because the pipeline did not curate directions.

1. 1-Deoxy-D-xylulose-5-phosphate pyruvate-lyase (carboxylating) (MNXR1819_i), EC 2.2.1.7
   H(+) + pyruvate + D-glyceraldehyde 3-phosphate ⇌ CO(2) + 1-deoxy-D-xylulose 5-phosphate(2-)  (intracellular)
   Genes: LFE_1706

2. 1-Deoxy-D-xylulose-5-phosphate isomeroreductase (MNXR1818_i), EC 1.1.1.267
   H(+) + NADPH + 1-deoxy-D-xylulose 5-phosphate(2-) ⇌ 2-C-methyl-D-erythritol 4-phosphate(2-) + NADP(+)  (intracellular)
   Genes: LFE_1945

3. CTP: 2-C-Methyl-D-erythritol 4-phosphate cytidylyltransferase (MNXR3483_i), EC 2.7.7.60
   H(+) + diphosphate(3-) + 4-CDP-2-C-methyl-D-erythritol(2-) ⇌ H(+) + 2-C-methyl-D-erythritol 4-phosphate(2-) + CTP(3-)  (intracellular)
   Genes: LFE_1416

4. dimethyallyl diphosphate:NADP+ oxidoreductase (MNXR57608_i), EC 1.17.1.2
   Dimethylallyl diphosphate + H2O + NADP(+) ⇌ H(+) + NADPH + 1-hydroxy-2-methyl-2-(E)-butenyl 4-diphosphate  (intracellular)
   Genes: LFE_1758

5. (E)-4-hydroxy-3-methylbut-2-en-1-yl-diphosphate:oxidized ferredoxin oxidoreductase (hydrating) (MNXR57061_i), EC 1.17.7.1
   H(+) + 2-C-methyl-D-erythritol 2,4-cyclic diphosphate(2-) + 2 reduced ferredoxin ⇌ 2 oxidized ferredoxin + H2O + 1-hydroxy-2-methyl-2-(E)-butenyl 4-diphosphate  (intracellular)
   Genes: LFE_1943

6. R08210 (MNXR55241_i), EC 1.17.1.2
   Dimethylallyl diphosphate + H2O + NAD(+) ⇌ H(+) + NADH(2-) + 1-hydroxy-2-methyl-2-(E)-butenyl 4-diphosphate  (intracellular)
   Genes: LFE_1758

7. isopentenyl-diphosphate:NAD(P)+ oxidoreductase (MNXR57060_i), EC 1.17.1.2
   H2O + NADP(+) + Isopentenyl diphosphate ⇌ H(+) + NADPH + 1-hydroxy-2-methyl-2-(E)-butenyl 4-diphosphate  (intracellular)
   Genes: LFE_1758

8. isopentenyl-diphosphate:NAD+ oxidoreductase (MNXR55660_i), EC 1.17.1.2
   H2O + NAD(+) + Isopentenyl diphosphate ⇌ H(+) + NADH(2-) + 1-hydroxy-2-methyl-2-(E)-butenyl 4-diphosphate  (intracellular)
   Genes: LFE_1758

9. ATP:4-(Cytidine 5'-diphospho)-2-C-methyl-D-erythritol 2-phosphotransferase (MNXR1102_i), EC 2.7.1.148
   H(+) + 4-CDP-2-C-methyl-D-erythritol 2-phosphate + ADP ⇌ 4-CDP-2-C-methyl-D-erythritol(2-) + ATP  (intracellular)
   Genes: LFE_0846

10. 2-Phospho-4-(cytidine 5'-diphospho)-2-C-methyl-D-erythritol CMP-lyase (cyclizing) (MNXR3474_i), EC 4.6.1.12
   4-CDP-2-C-methyl-D-erythritol 2-phosphate ⇌ 2-C-methyl-D-erythritol 2,4-cyclic diphosphate(2-) + CMP  (intracellular)
   Genes: LFE_1415

11. GPPSYN-RXN (MNXR55238_i), EC 2.5.1.1, 2.5.1.10, 2.5.1.29
   Dimethylallyl diphosphate + Isopentenyl diphosphate ⇌ Geranyl diphosphate + diphosphate(3-)  (intracellular)
   Genes: LFE_1707

12. Geranyl-diphosphate:isopentenyl-diphosphate geranyltrans-transferase (MNXR55607_i), EC 2.5.1.1, 2.5.1.10, 2.5.1.29
   Geranyl diphosphate + Isopentenyl diphosphate ⇌ diphosphate(3-) + Farnesyl diphosphate  (intracellular)
   Genes: LFE_1707

13. (2E,6E)-farnesyl-diphosphate:isopentenyl-diphosphate cistransferase (adding 8 isopentenyl units) (MNXR55990_i), EC 2.5.1.31
   Farnesyl diphosphate + 8 Isopentenyl diphosphate ⇌ 8 diphosphate(3-) + Undecaprenyl diphosphate  (intracellular)
   Genes: LFE_1947

14. trans,trans-Farnesyl-diphosphate:isopentenyl-diphosphate farnesyltranstransferase (MNXR55435_i), EC 2.5.1.29
   Farnesyl diphosphate + Isopentenyl diphosphate ⇌ diphosphate(3-) + Geranylgeranyl diphosphate  (intracellular)
   Genes: LFE_1707

15. (2E,6E)-farnesyl-diphosphate:isopentenyl-diphosphate farnesyltranstransferase (adding 5 isopentenyl units) (MNXR55805_i), EC 2.5.1.90
   Farnesyl diphosphate + 5 Isopentenyl diphosphate ⇌ 5 diphosphate(3-) + all-trans-Octaprenyl diphosphate  (intracellular)
   Genes: LFE_2368

Genes: LFE_1706, LFE_1945, LFE_1416, LFE_0846, LFE_1415, LFE_1943, LFE_1758, LFE_1707, LFE_1947, LFE_2368